One subsystem of NT5021 (franciscozorrilla/melanie_screen_GEMs), a genome-scale metabolic model of an organism or community that the file does not name: 55 reactions and 40 genes.
The model file names no subsystems; reactions are grouped by the subsystem or pathway that their identifiers have in BiGG, VMH, KEGG or MetaCyc, so a group may be only a fragment of its pathway.

- H+ [extracellular space] + 2-Phosphoglycolate [extracellular space] <-> 2-Phosphoglycolate [cytosol] + H+ [cytosol]. 2 Phosphoglycolate transport inout via proton symport, no gene assigned.
- L Arabinitol [extracellular space] <-> L Arabinitol [cytosol]. L arabinitol transport via passive diffusion, no gene assigned.
- Phosphoenolpyruvate [cytosol] + N-Acetyl-D-glucosamine [extracellular space] -> N-Acetyl-D-glucosamine 6-phosphate [cytosol] + Pyruvate [cytosol]. N-Acetyl-D-glucosamine transport via PEP:Pyr PTS, encoded by NZ_AP021898_1_1945 or (NZ_AP021898_1_1945 and NZ_AP021898_1_1946).
- L-Arabinose [extracellular space] + H+ [extracellular space] <-> L-Arabinose [cytosol] + H+ [cytosol]. L-arabinose transport via proton symport, encoded by NZ_AP021898_1_468.
- L-Asparagine [extracellular space] + H+ [extracellular space] <-> L-Asparagine [cytosol] + H+ [cytosol]. L asparagine reversible transport via proton symport, no gene assigned.
- ATP [cytosol] + Calcium [cytosol] + H2O [cytosol] -> ADP [cytosol] + H+ [cytosol] + Phosphate [cytosol] + Calcium [extracellular space]. Calcium efflux  via ABC system (EC 3.6.3, 3.6.3.8), encoded by NZ_AP021898_1_228.
- ATP [cytosol] + Cadmium [cytosol] + H2O [cytosol] -> ADP [cytosol] + H+ [cytosol] + Phosphate [cytosol] + Cadmium [extracellular space]. Cadmium transport out via ABC system (EC 3.6.3.46), encoded by NZ_AP021898_1_1164 or NZ_AP021898_1_2026.
- ATP [cytosol] + Cu2+ [cytosol] + H2O [cytosol] -> ADP [cytosol] + H+ [cytosol] + Phosphate [cytosol] + Cu2+ [extracellular space]. Copper export via ATPase (EC 3.6.3.4), encoded by NZ_AP021898_1_825.
- D-Alanine [extracellular space] + H+ [extracellular space] <-> D-Alanine [cytosol] + H+ [cytosol]. D-alanine transport via proton symport, encoded by NZ_AP021898_1_44.
- Dodecanoate (n-C12:0) [periplasm] + H+ [periplasm] -> Dodecanoate (n-C12:0) [cytosol] + H+ [cytosol]. Dodecanoate transport via proton symport, no gene assigned.
- ATP [cytosol] + H2O [cytosol] + Cys-Gly [extracellular space] -> ADP [cytosol] + Cys-Gly [cytosol] + H+ [cytosol] + Phosphate [cytosol]. Dipeptide transport via ABC system  cgly, encoded by NZ_AP021898_1_153 and NZ_AP021898_1_154 and NZ_AP021898_1_379.
- H+ [extracellular space] + D-Serine [extracellular space] <-> H+ [cytosol] + D-Serine [cytosol]. D-serine transport via proton symport, encoded by NZ_AP021898_1_44.
- ATP [cytosol] + H2O [cytosol] + Fe2+ [extracellular space] -> ADP [cytosol] + Fe2+ [cytosol] + H+ [cytosol] + Phosphate [cytosol]. Iron (II) transport via ABC system, encoded by NZ_AP021898_1_1157 or NZ_AP021898_1_134 or (NZ_AP021898_1_1157 and NZ_AP021898_1_1158).
- ATP [cytosol] + H2O [cytosol] + Fe3+ [extracellular space] -> ADP [cytosol] + Fe3+ [cytosol] + H+ [cytosol] + Phosphate [cytosol]. Iron (III) transport via ABC system (EC 3.6.3.30), encoded by NZ_AP021898_1_1095 or NZ_AP021898_1_1254.
- ATP [cytosol] + H2O [cytosol] + 2 Citrate [extracellular space] + Fe3+ [extracellular space] -> ADP [cytosol] + 2 Citrate [cytosol] + Fe3+ [cytosol] + H+ [cytosol] + Phosphate [cytosol]. Iron  III  dicitrate transport via ABC system, encoded by NZ_AP021898_1_1095.
- Phosphoenolpyruvate [cytosol] + D-Fructose [extracellular space] -> D-Fructose 1-phosphate [cytosol] + Pyruvate [cytosol]. D-fructose transport via PEP:Pyr PTS, encoded by NZ_AP021898_1_1945 or NZ_AP021898_1_2233 or (NZ_AP021898_1_1945 and NZ_AP021898_1_1946).
- D-Galactose [extracellular space] + H+ [extracellular space] -> D-Galactose [cytosol] + H+ [cytosol]. D galactose transport in via proton symport, encoded by NZ_AP021898_1_468.
- Phosphoenolpyruvate [cytosol] + Galactitol [extracellular space] -> Galactitol 1-phosphate [cytosol] + Pyruvate [cytosol]. Galactitol transport via PEP:Pyr PTS, encoded by NZ_AP021898_1_1945.
- D-Galacturonate [extracellular space] + H+ [extracellular space] <-> D-Galacturonate [cytosol] + H+ [cytosol]. D-galacturonate transport via proton symport, reversible, encoded by NZ_AP021898_1_1497.
- Phosphoenolpyruvate [cytosol] + D-Glucosamine [extracellular space] -> D-Glucosamine 6-phosphate [cytosol] + Pyruvate [cytosol]. D-glucosamine transport via PEP:Pyr PTS, encoded by NZ_AP021898_1_1945 or (NZ_AP021898_1_1945 and NZ_AP021898_1_1946).
- Phosphoenolpyruvate [cytosol] + D-Glucose [extracellular space] -> D-Glucose 6-phosphate [cytosol] + Pyruvate [cytosol]. D-glucose transport via PEP:Pyr PTS, encoded by NZ_AP021898_1_1945 or (NZ_AP021898_1_1945 and NZ_AP021898_1_1946).
- D-Glucuronate [extracellular space] + H+ [extracellular space] <-> D-Glucuronate [cytosol] + H+ [cytosol]. D-glucuronate transport via proton symport, reversible, encoded by NZ_AP021898_1_1497.
- ATP [cytosol] + H2O [cytosol] + L-Glutamine [extracellular space] -> ADP [cytosol] + L-Glutamine [cytosol] + H+ [cytosol] + Phosphate [cytosol]. L-glutamine transport via ABC system (EC 3.6.3.21), encoded by NZ_AP021898_1_1064.
- ATP [cytosol] + H2O [cytosol] + L-Glutamate [extracellular space] -> ADP [cytosol] + L-Glutamate [cytosol] + H+ [cytosol] + Phosphate [cytosol]. L-glutamate transport via ABC system (EC 3.6.3.21), encoded by NZ_AP021898_1_1518 and NZ_AP021898_1_1519.
- H+ [periplasm] + Hexadecanoate (n-C16:0) [periplasm] -> H+ [cytosol] + Hexadecanoate (n-C16:0) [cytosol]. Hexadecanoate transport via proton symport, encoded by NZ_AP021898_1_1881.
- H+ [extracellular space] + Myo-Inositol [extracellular space] <-> H+ [cytosol] + Myo-Inositol [cytosol]. Inositol transport in via proton symport, encoded by NZ_AP021898_1_468.
- ATP [cytosol] + H2O [cytosol] + Potassium [extracellular space] -> ADP [cytosol] + H+ [cytosol] + Potassium [cytosol] + Phosphate [cytosol]. Potassium ABC transporter (EC 3.6.3.12), encoded by NZ_AP021898_1_1225 or (NZ_AP021898_1_1224 and NZ_AP021898_1_1225) or (NZ_AP021898_1_872 and NZ_AP021898_1_873) or (NZ_AP021898_1_873 and NZ_AP021898_1_874).
- Potassium [extracellular space] -> Potassium [cytosol]. Potassium transport via uniport (facilitated diffusion), encoded by NZ_AP021898_1_245.
- H+ [extracellular space] + D-Mannose 6-phosphate [extracellular space] <-> H+ [cytosol] + D-Mannose 6-phosphate [cytosol]. MAN6P transport inout via proton symport, no gene assigned.
- Phosphoenolpyruvate [cytosol] + D-Mannose [extracellular space] -> D-Mannose 6-phosphate [cytosol] + Pyruvate [cytosol]. D-mannose transport via PEP:Pyr PTS, encoded by NZ_AP021898_1_1945 or NZ_AP021898_1_2233 or (NZ_AP021898_1_1945 and NZ_AP021898_1_1946 and NZ_AP021898_1_2233).
- ATP [cytosol] + H2O [cytosol] + L-Methionine [extracellular space] -> ADP [cytosol] + H+ [cytosol] + L-Methionine [cytosol] + Phosphate [cytosol]. L-methionine transport via ABC system, encoded by NZ_AP021898_1_116 or NZ_AP021898_1_171.
- ATP [cytosol] + H2O [cytosol] + L methionine R oxide [extracellular space] -> ADP [cytosol] + H+ [cytosol] + Phosphate [cytosol] + L methionine R oxide [cytosol]. L methionine R oxide transport via ABC system, encoded by NZ_AP021898_1_171.
- ATP [cytosol] + H2O [cytosol] + Mn2+ [extracellular space] -> ADP [cytosol] + H+ [cytosol] + Mn2+ [cytosol] + Phosphate [cytosol]. Manganese transport via ABC system (EC 3.6.3.35), encoded by NZ_AP021898_1_1064 or NZ_AP021898_1_64 or NZ_AP021898_1_65.
- ATP [cytosol] + H2O [cytosol] + Nickel [extracellular space] -> ADP [cytosol] + H+ [cytosol] + Nickel [cytosol] + Phosphate [cytosol]. Nickel transport via ABC system (EC 3.6.3.24), encoded by NZ_AP021898_1_102.
- H+ [extracellular space] + Nitrite [extracellular space] <-> H+ [cytosol] + Nitrite [cytosol]. Nitrite transport in via proton symport, reversible, no gene assigned.
- H+ [periplasm] + Undecaprenyl diphosphate galactose-rhamnose-mannose-abequose-acetyl [cytosol] -> H+ [cytosol] + Undecaprenyl diphosphate galactose-rhamnose-mannose-abequose-acetyl [periplasm]. O-antigen unit (O5) translocase, no gene assigned.
- Undecaprenyl diphosphate galactose-rhamnose-mannose-abequose-acetyl [periplasm] -> Undecaprenyl diphosphate galactose-rhamnose-mannose-abequose-acetyl [extracellular space]. O-antigen unit (O5) translocase, no gene assigned.
- H+ [periplasm] + Octadecanoate (n-C18:0) [periplasm] -> H+ [cytosol] + Octadecanoate (n-C18:0) [cytosol]. Octadecanoate transport via proton symport, no gene assigned.
- H+ [periplasm] + Octadecenoate (n-C18:1) [periplasm] -> H+ [cytosol] + Octadecenoate (n-C18:1) [cytosol]. Octadecenoate transport via proton symport, no gene assigned.
- ATP [cytosol] + H2O [cytosol] + Phosphate [extracellular space] -> ADP [cytosol] + H+ [cytosol] + 2 Phosphate [cytosol]. Phosphate transport via ABC system (EC 3.6.3.27), encoded by NZ_AP021898_1_1418 or NZ_AP021898_1_1422.
- ATP [cytosol] + H2O [cytosol] + L-Proline [extracellular space] -> ADP [cytosol] + H+ [cytosol] + Phosphate [cytosol] + L-Proline [cytosol]. L-proline transport via ABC system, encoded by NZ_AP021898_1_407.
- ATP [cytosol] + H2O [cytosol] + Putrescine [extracellular space] -> ADP [cytosol] + H+ [cytosol] + Phosphate [cytosol] + Putrescine [cytosol]. Putrescine transport via ABC system (EC 3.6.3.31), encoded by NZ_AP021898_1_407.
- H+ [extracellular space] + Raffinose [extracellular space] -> H+ [cytosol] + Raffinose [cytosol]. Raffinose transport in via proton symport, no gene assigned.
- H+ [extracellular space] + Sulfate [extracellular space] -> H+ [cytosol] + Sulfate [cytosol]. Sulfate transport in via proton symport, encoded by NZ_AP021898_1_862.
- Sulfur [extracellular space] <-> Sulfur [cytosol]. Sulfur diffusion, spontaneous (no gene).
- Phosphoenolpyruvate [cytosol] + Sucrose [extracellular space] -> Pyruvate [cytosol] + Sucrose 6-phosphate [cytosol]. Sucrose transport via PEP:Pyr PTS, encoded by NZ_AP021898_1_1945 or (NZ_AP021898_1_1945 and NZ_AP021898_1_1946).
- ATP [cytosol] + H2O [cytosol] + Sulfate [extracellular space] -> ADP [cytosol] + H+ [cytosol] + Phosphate [cytosol] + Sulfate [cytosol]. Sulfate transport via ABC system (EC 3.6.3.25), encoded by NZ_AP021898_1_1095 or NZ_AP021898_1_739.
- ATP [cytosol] + H2O [cytosol] + Taurine [extracellular space] -> ADP [cytosol] + H+ [cytosol] + Phosphate [cytosol] + Taurine [cytosol]. Taurine transport via ABC system (EC 3.6.3.36), encoded by NZ_AP021898_1_407.
- Phosphoenolpyruvate [cytosol] + Trehalose [extracellular space] -> Pyruvate [cytosol] + Alpha,alpha'-Trehalose 6-phosphate [cytosol]. Trehalose transport via PEP:Pyr PTS (EC 2.7.1.69), encoded by NZ_AP021898_1_1945 or (NZ_AP021898_1_1945 and NZ_AP021898_1_1946).
- ATP [cytosol] + H2O [cytosol] + Thiosulfate [extracellular space] -> ADP [cytosol] + H+ [cytosol] + Phosphate [cytosol] + Thiosulfate [cytosol]. Thiosulfate transport via ABC system (EC 3.6.3.25), encoded by NZ_AP021898_1_1095 or NZ_AP021898_1_739.
- ATP [cytosol] + H2O [cytosol] + Zinc [extracellular space] -> ADP [cytosol] + H+ [cytosol] + Phosphate [cytosol] + Zinc [cytosol]. Zinc transport via ABC system (EC 3.6.3.5), encoded by NZ_AP021898_1_1064 or NZ_AP021898_1_65.
- ATP [cytosol] + H2O [cytosol] + R Acetoin [extracellular space] -> ADP [cytosol] + H+ [cytosol] + Phosphate [cytosol] + R Acetoin [cytosol]. Acetoin transport via ABC system, encoded by NZ_AP021898_1_116 and NZ_AP021898_1_117.
- ATP [cytosol] + H2O [cytosol] + R Acetoin [cytosol] -> ADP [cytosol] + H+ [cytosol] + Phosphate [cytosol] + R Acetoin [extracellular space]. Acetoin efflux  via ABC system, encoded by NZ_AP021898_1_116 and NZ_AP021898_1_117.
- ATP [cytosol] + H2O [cytosol] + D-Ribose [extracellular space] -> ADP [cytosol] + H+ [cytosol] + Phosphate [cytosol] + D-Ribose [cytosol]. D-ribose transport via ABC system (EC 3.6.3.17), encoded by NZ_AP021898_1_2287.
- ATP [cytosol] + H2O [cytosol] + D-Ribose [cytosol] -> ADP [cytosol] + H+ [cytosol] + Phosphate [cytosol] + D-Ribose [extracellular space]. D ribose transport out via ABC system, encoded by NZ_AP021898_1_2287.

Genes: NZ_AP021898_1_1945, NZ_AP021898_1_1946, NZ_AP021898_1_116, NZ_AP021898_1_117, NZ_AP021898_1_468, NZ_AP021898_1_228, NZ_AP021898_1_1164, NZ_AP021898_1_2026, NZ_AP021898_1_825, NZ_AP021898_1_44, NZ_AP021898_1_153, NZ_AP021898_1_154, NZ_AP021898_1_379, NZ_AP021898_1_1157, NZ_AP021898_1_134, NZ_AP021898_1_1158, NZ_AP021898_1_1095, NZ_AP021898_1_1254, NZ_AP021898_1_2233, NZ_AP021898_1_1497, NZ_AP021898_1_1064, NZ_AP021898_1_1518, NZ_AP021898_1_1519, NZ_AP021898_1_1881, NZ_AP021898_1_1225, NZ_AP021898_1_1224, NZ_AP021898_1_872, NZ_AP021898_1_873, NZ_AP021898_1_874, NZ_AP021898_1_245, NZ_AP021898_1_171, NZ_AP021898_1_64, NZ_AP021898_1_65, NZ_AP021898_1_102, NZ_AP021898_1_1418, NZ_AP021898_1_1422, NZ_AP021898_1_407, NZ_AP021898_1_2287, NZ_AP021898_1_862, NZ_AP021898_1_739

Subsystem: Transport